Glycine, serine, alanine, and threonine metabolism in Escherichia coli P0305260 3
Subsystem of AGORA2 Escherichia coli P0305260 3, a genome-scale metabolic model of Escherichia coli P0305260 3, version 2.01. It holds 21 reactions and 25 genes.

1. aspartate kinase, irreversible (ASPKi)
   L-aspartate + ATP => 4-Phospho-L-aspartate + ADP  (cytosol)
   Genes: 1116192.3.4204.peg or 1116192.3.4285.peg or 1116192.3.4675.peg

2. aspartate-semialdehyde dehydrogenase (ASAD), EC 1.2.1.11
   L-Aspartate 4-semialdehyde + NADP+ + phosphate <=> 4-Phospho-L-aspartate + H+ + NADPH  (cytosol)
   Genes: 1116192.3.3660_2.peg

3. choline dehydrogenase (CHOLD), EC 1.1.1.-, 1.1.1.1
   Choline + NAD+ => betaine aldehyde + H+ + NADH  (cytosol)
   Genes: ECP03052603_RS01915

4. betaine-aldehyde dehydrogenase (BETALDHx), EC 1.2.1.8
   betaine aldehyde + H2O + NAD+ => glycine betaine + 2 H+ + NADH  (cytosol)
   Genes: ECP03052603_RS01920

5. betaine-aldehyde dehydrogenase (BETALDHy), EC 1.2.1.8
   betaine aldehyde + H2O + NADP+ => glycine betaine + 2 H+ + NADPH  (cytosol)
   Genes: ECP03052603_RS01920

6. homoserine dehydrogenase (NADH) (HSDx), EC 1.1.1.3
   L-homoserine + NAD+ <=> L-Aspartate 4-semialdehyde + H+ + NADH  (cytosol)
   Genes: 1116192.3.4204_1.peg or 1116192.3.4675_1.peg

7. homoserine dehydrogenase (NADPH) (HSDy), EC 1.1.1.3
   L-homoserine + NADP+ <=> L-Aspartate 4-semialdehyde + H+ + NADPH  (cytosol)
   Genes: 1116192.3.4204.peg or 1116192.3.4675.peg

8. homoserine kinase (HSK), EC 2.7.1.39
   ATP + L-homoserine => ADP + H+ + O-phosphonato-L-homoserine(2-)  (cytosol)
   Genes: 1116192.3.4676_6.peg

9. Threonine Synthase (THRS), EC 4.2.3.1
   H2O + O-phosphonato-L-homoserine(2-) => phosphate + L-threonine  (cytosol)
   Genes: 1116192.3.4677.peg

10. Threonine aldolase (THRAi)
   L-threonine => Acetaldehyde + Glycine  (cytosol)
   Genes: 1116192.3.960.peg

11. glycine-cleavage complex (GCCa), EC 1.4.4.2
   Glycine + H+ + Lipoylprotein => S-Aminomethyldihydrolipoylprotein + CO2  (cytosol)
   Genes: ECP03052603_RS15830

12. glycine cleavage complex (GCCb), EC 2.1.2.10
   S-Aminomethyldihydrolipoylprotein + 5,6,7,8-Tetrahydrofolate => Dihydrolipolprotein + 5,10-Methylenetetrahydrofolate + Ammonium  (cytosol)
   Genes: ECP03052603_RS15835 and ECP03052603_RS15840

13. glycine-cleavage complex (GCCc), EC 1.8.1.4
   Dihydrolipolprotein + NAD+ => H+ + Lipoylprotein + NADH  (cytosol)
   Genes: ECP03052603_RS00525 or (ECP03052603_RS15835 and ECP03052603_RS15830) or (ECP03052603_RS15835 and unknown genes

14. Glycine Hydroxymethyltransferase, Reversible (GHMT2r), EC 2.1.2.1
   L-serine + 5,6,7,8-Tetrahydrofolate <=> Glycine + H2O + 5,10-Methylenetetrahydrofolate  (cytosol)
   Genes: 1116192.3.2751.peg

15. glycine C-acetyltransferase (GLYAT), EC 2.3.1.29
   Acetyl-CoA + Glycine <=> L-2-amino-3-oxobutanoic acid + CoA  (cytosol)
   Genes: 1116192.3.3201_5.peg or 1116192.3.3848_4.peg

16. L-threonine dehydrogenase (THRD), EC 1.1.1.103
   NAD+ + L-threonine => L-2-amino-3-oxobutanoic acid + H+ + NADH  (cytosol)
   Genes: 1116192.3.3847.peg

17. L-Threonine Deaminase (THRD_L), EC 4.3.1.19
   L-threonine => 2-Oxobutanoate + Ammonium  (cytosol)
   Genes: 1116192.3.3343_2.peg or 1116192.3.4028_3.peg

18. 3-Phospho-D-glycerateNAD+ 2-oxidoreductase (PGCDr), EC 1.1.1.95
   3-Phospho-D-glycerate + NAD+ <=> 3-phosphonatooxypyruvate(3-) + H+ + NADH  (cytosol)
   Genes: 1116192.3.1125.peg

19. Phosphoserine Transaminase (PSERT), EC 2.6.1.52
   3-phosphonatooxypyruvate(3-) + L-glutamate => 2-Oxoglutarate + O-Phospho-L-serine  (cytosol)
   Genes: 1116192.3.998_2.peg

20. Phosphoserine Phosphatase (L-Serine) (PSP_L), EC 3.1.3.3
   H2O + O-Phospho-L-serine => phosphate + L-serine  (cytosol)
   Genes: 1116192.3.4658_4.peg

21. d_Serine deaminase (SERD_D), EC 4.3.1.18
   D-serine => Ammonium + Pyruvate  (cytosol)
   Genes: ECP03052603_RS13085

Genes: 1116192.3.3660_2.peg, 1116192.3.4204.peg, 1116192.3.4285.peg, 1116192.3.4675.peg, ECP03052603_RS01920, ECP03052603_RS01915, ECP03052603_RS15830, ECP03052603_RS15835, ECP03052603_RS15840, ECP03052603_RS00525, 1116192.3.2751.peg, 1116192.3.3201_5.peg, 1116192.3.3848_4.peg, 1116192.3.4204_1.peg, 1116192.3.4675_1.peg, 1116192.3.4676_6.peg, 1116192.3.1125.peg, 1116192.3.998_2.peg, 1116192.3.4658_4.peg, ECP03052603_RS13085, 1116192.3.960.peg, 1116192.3.3847.peg, 1116192.3.3343_2.peg, 1116192.3.4028_3.peg, 1116192.3.4677.peg